PlantCoreMetabolism v1.3.0 (cropsinsilico/tissue-specific-FBA-models): superpathwayofglyoxylatecycle
Organism: an organism or community that the file does not name
9 reactions and 39 genes.

reaction | equation | compartment | EC | gene rule | PMID
FUMHYDR_RXN_c: FUMHYDR-RXN:Fumarate hydratase | H2O + Fumarate ⇌ L-Malate | cytoplasm | 4.2.1.2 | Glyma.02G015700 or Glyma.10G016200 or Glyma.11G155200 or Glyma.02G015800 | -
MALATE_DEH_RXN_c: MALATE-DEH-RXN:Malate dehydrogenase | L-Malate + NAD ⇌ NADH + H+ + OXALACETIC_ACID | cytoplasm | 1.1.1.37 | Glyma.11G043900 or Glyma.12G159300 or Glyma.13G104800 or Glyma.08G063800 or Glyma.05G026300 or Glyma.17G100600 or Glyma.01G197700 or Glyma.17G100600 or Glyma.07G185400 or Glyma.06G231500 or Glyma.10G006500 or Glyma.02G005500 or Glyma.05G026300 or Glyma.08G063800 or Glyma.12G159300 or Glyma.11G043900 or Glyma.05G026300 or Glyma.11G043900 or Glyma.13G104800 or Glyma.07G113600 or Glyma.07G185400 or Glyma.01G197700 or Glyma.17G100600 or Glyma.06G231500 or Glyma.10G006500 or Glyma.07G185400 or Glyma.02G005500 or Glyma.07G113600 or Glyma.08G063800 | -
PEPCARBOXYKIN_RXN_c: PEPCARBOXYKIN-RXN:Phosphoenolpyruvate carboxykinase (ATP) | 0.15 H+ + 0.65 ATP + 0.35 aATP + OXALACETIC_ACID → PHOSPHO-ENOL-PYRUVATE + 0.5 aADP + 0.5 ADP + CARBON-DIOXIDE | cytoplasm | 4.1.1.49 | Glyma.01G097400 or Glyma.09G203500 or Glyma.08G273100 or Glyma.09G100400 or Glyma.01G019200 or Glyma.03G251400 or Glyma.06G091500 or Glyma.04G089700 | -
SUCCINATE_DEHYDROGENASE_UBIQUINONE_RXN_mi: SUCCINATE-DEHYDROGENASE-UBIQUINONE-RXN:Succinate dehydrogenase (ubiquinone) | Succinate [mitochondrion] + UBIQUINONE [mitochondrion innermembrane interacting with cristal space] → Fumarate [mitochondrion] + UBIQUINOL [mitochondrion innermembrane interacting with cristal space] | several | 1.3.5.1 | Glyma.06G305600 or Glyma.11G067800 or Glyma.04G178000 or Glyma.14G081700 or Glyma.06G185100 or Glyma.16G066200 or Glyma.16G026500 or Glyma.07G057500 or Glyma.01G175600 or Glyma.02G057400 or Glyma.04G178200 or Glyma.17G243600 or Glyma.04G179700 or Glyma.12G099000 or Glyma.20G018300 | -
FUMHYDR_RXN_m: FUMHYDR-RXN:Fumarate hydratase | H2O + Fumarate ⇌ L-Malate | mitochondrion | 4.2.1.2 | Glyma.02G015700 or Glyma.10G016200 or Glyma.11G155200 or Glyma.02G015800 | -
MALATE_DEH_RXN_m: MALATE-DEH-RXN:Malate dehydrogenase | L-Malate + NAD ⇌ H+ + NADH + OXALACETIC_ACID | mitochondrion | 1.1.1.37 | Glyma.11G043900 or Glyma.12G159300 or Glyma.13G104800 or Glyma.08G063800 or Glyma.05G026300 or Glyma.17G100600 or Glyma.01G197700 or Glyma.17G100600 or Glyma.07G185400 or Glyma.06G231500 or Glyma.10G006500 or Glyma.02G005500 or Glyma.05G026300 or Glyma.08G063800 or Glyma.12G159300 or Glyma.11G043900 or Glyma.05G026300 or Glyma.11G043900 or Glyma.13G104800 or Glyma.07G113600 or Glyma.07G185400 or Glyma.01G197700 or Glyma.17G100600 or Glyma.06G231500 or Glyma.10G006500 or Glyma.07G185400 or Glyma.02G005500 or Glyma.07G113600 or Glyma.08G063800 | -
MALATE_DEH_RXN_p: MALATE-DEH-RXN:Malate dehydrogenase | L-Malate + NAD ⇌ OXALACETIC_ACID + H+ + NADH | plastid | 1.1.1.37 | Glyma.11G043900 or Glyma.12G159300 or Glyma.13G104800 or Glyma.08G063800 or Glyma.05G026300 or Glyma.17G100600 or Glyma.01G197700 or Glyma.17G100600 or Glyma.07G185400 or Glyma.06G231500 or Glyma.10G006500 or Glyma.02G005500 or Glyma.05G026300 or Glyma.08G063800 or Glyma.12G159300 or Glyma.11G043900 or Glyma.05G026300 or Glyma.11G043900 or Glyma.13G104800 or Glyma.07G113600 or Glyma.07G185400 or Glyma.01G197700 or Glyma.17G100600 or Glyma.06G231500 or Glyma.10G006500 or Glyma.07G185400 or Glyma.02G005500 or Glyma.07G113600 or Glyma.08G063800 | -
MALATE_DEH_RXN_x: MALATE-DEH-RXN:Malate dehydrogenase | L-Malate + NAD ⇌ NADH + H+ + OXALACETIC_ACID | peroxisome | 1.1.1.37 | Glyma.11G043900 or Glyma.12G159300 or Glyma.13G104800 or Glyma.08G063800 or Glyma.05G026300 or Glyma.17G100600 or Glyma.01G197700 or Glyma.17G100600 or Glyma.07G185400 or Glyma.06G231500 or Glyma.10G006500 or Glyma.02G005500 or Glyma.05G026300 or Glyma.08G063800 or Glyma.12G159300 or Glyma.11G043900 or Glyma.05G026300 or Glyma.11G043900 or Glyma.13G104800 or Glyma.07G113600 or Glyma.07G185400 or Glyma.01G197700 or Glyma.17G100600 or Glyma.06G231500 or Glyma.10G006500 or Glyma.07G185400 or Glyma.02G005500 or Glyma.07G113600 or Glyma.08G063800 | -
SUCCINATE_DEHYDROGENASE_UBIQUINONE_RXN_mc: SUCCINATE-DEHYDROGENASE-UBIQUINONE-RXN:Succinate dehydrogenase (ubiquinone) | Succinate [mitochondrion] + UBIQUINONE [mitochondrion innermembrane interacting with inter membrane space] → Fumarate [mitochondrion] + UBIQUINOL [mitochondrion innermembrane interacting with inter membrane space] | several | 1.3.5.1 | Glyma.06G305600 or Glyma.11G067800 or Glyma.04G178000 or Glyma.14G081700 or Glyma.06G185100 or Glyma.16G066200 or Glyma.16G026500 or Glyma.07G057500 or Glyma.01G175600 or Glyma.02G057400 or Glyma.04G178200 or Glyma.17G243600 or Glyma.04G179700 or Glyma.12G099000 or Glyma.20G018300 | -

Genes: Glyma.02G015700, Glyma.10G016200, Glyma.11G155200, Glyma.02G015800, Glyma.01G097400, Glyma.09G203500, Glyma.08G273100, Glyma.09G100400, Glyma.01G019200, Glyma.03G251400, Glyma.06G091500, Glyma.04G089700, Glyma.06G305600, Glyma.11G067800, Glyma.04G178000, Glyma.14G081700, Glyma.06G185100, Glyma.16G066200, Glyma.16G026500, Glyma.07G057500, Glyma.01G175600, Glyma.02G057400, Glyma.04G178200, Glyma.17G243600, Glyma.04G179700, Glyma.12G099000, Glyma.20G018300, Glyma.11G043900, Glyma.12G159300, Glyma.13G104800, Glyma.08G063800, Glyma.05G026300, Glyma.17G100600, Glyma.01G197700, Glyma.07G185400, Glyma.06G231500, Glyma.10G006500, Glyma.02G005500, Glyma.07G113600